AGORA 1.03 Bacteroides xylanisolvens SD CC 1b: Cell wall biosynthesis
Organism: Bacteroides xylanisolvens SD CC 1b
30 reactions and 21 genes.

1. glucosamine-1-phosphate N-acetyltransferase, EC 2.3.1.157, 2.3.1.4
   Acetyl-CoA + D-Glucosamine 1-phosphate -> N-Acetyl-D-glucosamine 1-phosphate + CoA + H+  (cytosol)
   Genes: 702447.3.peg.867

2. glutamine synthetase (uaaAgld), EC 6.3.1.2
   ATP + Ammonium + Undecaprenyl-diphospho-N-acetylmuramoyl-(N-acetylglucosamine)-L-alanyl-D-glutamyl-L-lysyl-D-alanyl-D-alanine -> ADP + H+ + phosphate + Undecaprenyl-diphospho-N-acetylmuramoyl-(N-acetylglucosamine)-L-alanyl-D-glutaminyl-L-lysyl-D-alanyl-D-alanine  (cytosol)
   Genes: 702447.3.peg.2696

3. phosphoglucosamine mutase, EC 5.4.2.10
   D-Glucosamine 1-phosphate <-> D-Glucosamine 6-phosphate  (cytosol)
   Genes: 702447.3.peg.423

4. DTDP-4-Dehydrorhamnose 3, 5-Epimerase, EC 5.1.3.13
   dTDP-4-dehydro-6-deoxy-alpha-D-glucose(2-) -> dTDP-4-dehydro-6-deoxy-L-mannose(2-)  (cytosol)
   Genes: 702447.3.peg.1199 or 702447.3.peg.2077

5. myristoyl-lipoteichoic acid synthesis (n=24), linked, N-acetylglucosamine substituted
   Myristoyllipoteichoic acid (n=24), linked, unsubstituted + 24 UDP-N-acetyl-alpha-D-glucosamine(2-) <-> 24 H+ + Myristoyllipoteichoic acid (n=24), linked, N-acetyl-D-glucosamine + 24 UDP  (cytosol)
   Genes: 702447.3.peg.4244 or 702447.3.peg.744

6. palmitoyl-lipoteichoic acid synthesis (n=24), linked, N-acetylglucosamine substituted
   Palmitoyllipoteichoic acid (n=24), linked, unsubstituted + 24 UDP-N-acetyl-alpha-D-glucosamine(2-) <-> 24 H+ + Palmitoyllipoteichoic acid (n=24), linked, N-acetyl-D-glucosamine + 24 UDP  (cytosol)
   Genes: 702447.3.peg.4244 or 702447.3.peg.744

7. stearoyl-lipoteichoic acid synthesis (n=24), linked, N-acetylglucosamine substituted
   Stearoyllipoteichoic acid (n=24), linked, unsubstituted + 24 UDP-N-acetyl-alpha-D-glucosamine(2-) <-> 24 H+ + Stearoyllipoteichoic acid (n=24), linked, N-acetyl-D-glucosamine + 24 UDP  (cytosol)
   Genes: 702447.3.peg.4244 or 702447.3.peg.744

8. anteisopentadecanoyl-lipoteichoic acid synthesis (n=24), linked, N-acetylglucosamine substituted
   Anteisopentadecanoyllipoteichoic acid (n=24), linked, unsubstituted + 24 UDP-N-acetyl-alpha-D-glucosamine(2-) <-> Anteisopentadecanoyllipoteichoic acid (n=24), linked, N-acetyl-D-glucosamine + 24 H+ + 24 UDP  (cytosol)
   Genes: 702447.3.peg.4244 or 702447.3.peg.744

9. anteisoheptadecanoyl-lipoteichoic acid synthesis (n=24), linked, N-acetylglucosamine substituted
   Anteisoheptadecanoyllipoteichoic acid (n=24), linked, unsubstituted + 24 UDP-N-acetyl-alpha-D-glucosamine(2-) <-> Anteisoheptadecanoyllipoteichoic acid (n=24), linked, N-acetyl-D-glucosamine + 24 H+ + 24 UDP  (cytosol)
   Genes: 702447.3.peg.4244 or 702447.3.peg.744

10. isotetradecanoyl-lipoteichoic acid synthesis (n=24), linked, N-acetylglucosamine substituted
   Isotetradecanoyllipoteichoic acid (n=24), linked, unsubstituted + 24 UDP-N-acetyl-alpha-D-glucosamine(2-) <-> 24 H+ + Isotetradecanoyllipoteichoic acid (n=24), linked, N-acetyl-D-glucosamine + 24 UDP  (cytosol)
   Genes: 702447.3.peg.4244 or 702447.3.peg.744

11. isopentadecanoyl-lipoteichoic acid synthesis (n=24), linked, N-acetylglucosamine substituted
   Isopentadecanoyllipoteichoic acid (n=24), linked, unsubstituted + 24 UDP-N-acetyl-alpha-D-glucosamine(2-) <-> 24 H+ + Isopentadecanoyllipoteichoic acid (n=24), linked, N-acetyl-D-glucosamine + 24 UDP  (cytosol)
   Genes: 702447.3.peg.4244 or 702447.3.peg.744

12. isohexadecanoyl-lipoteichoic acid synthesis (n=24), linked, N-acetylglucosamine substituted
   Isohexadecanoyllipoteichoic acid (n=24), linked, unsubstituted + 24 UDP-N-acetyl-alpha-D-glucosamine(2-) <-> 24 H+ + Isohexadecanoyllipoteichoic acid (n=24), linked, N-acetyl-D-glucosamine + 24 UDP  (cytosol)
   Genes: 702447.3.peg.4244 or 702447.3.peg.744

13. isoheptadecanoyl-lipoteichoic acid synthesis (n=24), linked, N-acetylglucosamine substituted
   Isoheptadecanoyllipoteichoic acid (n=24), linked, unsubstituted + 24 UDP-N-acetyl-alpha-D-glucosamine(2-) <-> 24 H+ + Isoheptadecanoyllipoteichoic acid (n=24), linked, N-acetyl-D-glucosamine + 24 UDP  (cytosol)
   Genes: 702447.3.peg.4244 or 702447.3.peg.744

14. teichuronic acid n=45 unlinked GalNAc-GlcA repeated
   45 UDP-N-acetyl-D-galactosamine(2-) + 45 UDP-D-glucuronate <-> 45 H+ + teichuronic acid (GlcA + GalNac, 45 repeating unit) + 45 UDP + 45 UMP  (cytosol)
   Genes: 702447.3.peg.741

15. UDP-N-acetylenolpyruvoylglucosamine reductase, EC 1.3.1.98
   H+ + NADPH + UDP-N-acetyl-3-O-(1-carboxyvinyl)-D-glucosamine -> NADP+ + UDP-N-acetylmuramate  (cytosol)
   Genes: 702447.3.peg.4787

16. UDP-N-acetylmuramoyl-L-alanine synthetase, EC 6.3.2.8
   L-alanine + ATP + UDP-N-acetylmuramate -> ADP + H+ + phosphate + UDP-N-acetylmuramoyl-L-alanine  (cytosol)
   Genes: 702447.3.peg.3269

17. UDP-N-acetylmuramoyl-L-alanyl-D-glutamate synthetase, EC 6.3.2.9
   ATP + D-Glutamate + UDP-N-acetylmuramoyl-L-alanine -> ADP + H+ + phosphate + UDP-N-acetylmuramoyl-L-alanyl-D-glutamate  (cytosol)
   Genes: 702447.3.peg.3272

18. UDP-N-acetylmuramoyl-L-alanyl-D-glutamyl-meso-2,6-diaminopimelate synthetase, EC 6.3.2.13
   meso-2,6-Diaminoheptanedioate + ATP + UDP-N-acetylmuramoyl-L-alanyl-D-glutamate -> ADP + H+ + phosphate + UDP-N-acetylmuramoyl-L-alanyl-D-gamma-glutamyl-meso-2,6-diaminopimelate  (cytosol)
   Genes: 702447.3.peg.3274

19. UDP-N-acetylmuramoyl-L-alanyl-D-glutamyl-meso-2,6-diaminopimeloyl-D-alanyl-D-alanine synthetase, EC 6.3.2.10
   D-Alanyl-D-alanine + ATP + UDP-N-acetylmuramoyl-L-alanyl-D-gamma-glutamyl-meso-2,6-diaminopimelate -> ADP + H+ + phosphate + UDP-N-acetylmuramoyl-L-alanyl-D-glutamyl-meso-2,6-diaminopimeloyl-D-alanyl-D-alanine  (cytosol)
   Genes: 702447.3.peg.2377 or 702447.3.peg.685

20. phospho-N-acetylmuramoyl-pentapeptide-transferase (meso-2,6-diaminopimelate), EC 2.7.8.13
   Undecaprenyl phosphate + UDP-N-acetylmuramoyl-L-alanyl-D-glutamyl-meso-2,6-diaminopimeloyl-D-alanyl-D-alanine -> Undecaprenyl-diphospho-N-acetylmuramoyl-L-alanyl-D-glutamyl-meso-2,6-diaminopimeloyl-D-alanyl-D-alanine + UMP  (cytosol)
   Genes: 702447.3.peg.3273

21. UDP-N-acetylglucosamine-N-acetylmuramyl-(pentapeptide)pyrophosphoryl-undecaprenol N-acetylglucosamine transferase, EC 2.4.1.227
   UDP-N-acetyl-alpha-D-glucosamine(2-) + Undecaprenyl-diphospho-N-acetylmuramoyl-L-alanyl-D-glutamyl-meso-2,6-diaminopimeloyl-D-alanyl-D-alanine -> H+ + Undecaprenyl-diphospho-N-acetylmuramoyl-(N-acetylglucosamine)-L-ala-D-glu-meso-2,6-diaminopimeloyl-D-ala-D-ala + UDP  (cytosol)
   Genes: 702447.3.peg.3270

22. glutamine synthetase (uaagmda), EC 6.3.1.2
   ATP + Ammonium + Undecaprenyl-diphospho-N-acetylmuramoyl-(N-acetylglucosamine)-L-ala-D-glu-meso-2,6-diaminopimeloyl-D-ala-D-ala -> ADP + H+ + phosphate + Undecaprenyl-diphospho-N-acetylmuramoyl-(N-acetylglucosamine)-L-alanyl-D-glutaminyl-meso-2,6-diaminopimeloyl-D-alanyl-D-alanine  (cytosol)
   Genes: 702447.3.peg.2696

23. Peptidoglycan subunit synthesis
   Peptidoglycan polymer (n-1 subunits) + H+ + Undecaprenyl-diphospho-N-acetylmuramoyl-(N-acetylglucosamine)-L-ala-D-glu-meso-2,6-diaminopimeloyl-D-ala-D-ala -> Peptidoglycan polymer (n subunits) + CO2 + Undecaprenyl diphosphate  (cytosol)
   Genes: 702447.3.peg.3044 or 702447.3.peg.4379

24. undecaprenyl-diphosphatase
   H2O + Undecaprenyl diphosphate -> H+ + phosphate + Undecaprenyl phosphate  (cytosol)
   Genes: 702447.3.peg.4304

25. UDP-N-acetylglucosamine:undecaprenylphosphate N-acetylglucosamine -1-phosphate transferase
   UDP-N-acetyl-alpha-D-glucosamine(2-) + Undecaprenyl phosphate -> UMP + Undecaprenyl diphospho N-acetyl-glucosamine  (cytosol)
   Genes: 702447.3.peg.4244 or 702447.3.peg.744

26. phospho-N-acetylmuramoyl-pentapeptide-transferase (gamma-glutamate), EC 2.7.8.13
   UDP-N-acetylmuramoyl-L-alanyl-gamma-D-glutamyl-L-lysyl-D-alanyl-D-alanine + Undecaprenyl phosphate -> Undecaprenyl-diphospho-N-acetylmuramoyl-L-alanyl-gamma-D-glutamyl-L-lysyl-D-alanyl-D-alanine + UMP  (cytosol)
   Genes: 702447.3.peg.3273

27. UDP-N-acetylglucosamine-N-acetylmuramyl-(pentapeptide)pyrophosphoryl-undecaprenol N-acetylglucosamine transferase, EC 2.4.1.227
   Undecaprenyl-diphospho-N-acetylmuramoyl-L-alanyl-gamma-D-glutamyl-L-lysyl-D-alanyl-D-alanine + UDP-N-acetyl-alpha-D-glucosamine(2-) -> H+ + Undecaprenyl-diphospho-N-acetylmuramoyl-(N-acetylglucosamine)-L-alanyl-gamma-D-glutamyl-L-lysyl-D-alanyl-D-alanine + UDP  (cytosol)
   Genes: 702447.3.peg.3270

28. glutamine synthetase (uaaGgla), EC 6.3.1.2, 6.3.5.-
   ATP + Ammonium + Undecaprenyl-diphospho-N-acetylmuramoyl-(N-acetylglucosamine)-L-alanyl-gamma-D-glutamyl-L-lysyl-D-alanyl-D-alanine -> ADP + H+ + phosphate + Undecaprenyl-diphospho-N-acetylmuramoyl-(N-acetylglucosamine)-L-alanyl-D-isoglutaminyl-L-lysyl-D-alanyl-D-alanine  (cytosol)
   Genes: 702447.3.peg.2696

29. Undecaprenyl diphosphate synthase, EC 2.5.1, 2.5.1.31, 2.5.1.
   Farnesyl diphosphate + 8 Isopentenyl diphosphate -> 8 Diphosphate + Undecaprenyl diphosphate  (cytosol)

30. URFGTT, EC 2.1.1.163, 2.1.1.201
   2-Octaprenyl-6-methoxy-1,4-benzoquinone + S-Adenosyl-L-methionine -> 2-Octaprenyl-3-methyl-6-methoxy-1,4-benzoquinone + S-Adenosyl-L-homocysteine + H+  (cytosol)
   Genes: 702447.3.peg.1747 or 702447.3.peg.4296

Genes: 702447.3.peg.4244, 702447.3.peg.744, 702447.3.peg.867, 702447.3.peg.2696, 702447.3.peg.3273, 702447.3.peg.3044, 702447.3.peg.4379, 702447.3.peg.423, 702447.3.peg.1199, 702447.3.peg.2077, 702447.3.peg.741, 702447.3.peg.3274, 702447.3.peg.3270, 702447.3.peg.3272, 702447.3.peg.3269, 702447.3.peg.4787, 702447.3.peg.4304, 702447.3.peg.2377, 702447.3.peg.685, 702447.3.peg.1747, 702447.3.peg.4296